Model Exported from COBRA Toolbox (emilpaulitz/PCM): MetaCyc:L-histidine biosynthesis
Organism: an organism or community that the file does not name
8 reactions and 8 genes.

reaction | equation | compartment | EC | gene rule | PMID
R01071: 1-(5-phospho-D-ribosyl)-ATP:diphosphate phospho-alpha-D-ribosyl-transferase | Diphosphate, Pyrophosphate + 1-(5-Phospho-D-ribosyl)-ATP <=> Adenosine 5-triphosphate + 6 H+, proton + 5-Phosphoribosyl 1-pyrophosphate | chloroplast | 2.4.2.17 | ATBay_0_1G18710 or ATBay_0_1G52570 | -
R03243: 5-Amino-2-oxopentanoate:2-oxoglutarate aminotransferase | alpha-Ketoglutarate, 2-Oxoglutarate + H+, proton + L-Histidinol phosphate <=> Glutamate + 3-(Imidazol-4-yl)-2-oxopropyl phosphate | chloroplast | 2.6.1.9 | ATBay_0_1G64670 or ATBay_0_4G27640 | -
R03013: L-histidinol-phosphate phosphohydrolase | H2O, water + L-Histidinol phosphate => Orthophosphate + 2 H+, proton + L-histidinol | chloroplast | 3.1.3.15 | - | -
R03457: D-erythro-1-(Imidazol-4-yl)glycerol 3-phosphate hydro-lyase | D-erythro-1-(Imidazol-4-yl)glycerol 3-phosphate => H2O, water + 3-(Imidazol-4-yl)-2-oxopropyl phosphate | chloroplast | 4.2.1.19 | ATBay_0_3G31730 or ATBay_0_4G22050 | -
R04035: Phosphoribosyl-ATP pyrophosphohydrolase | H2O, water + 1-(5-Phospho-D-ribosyl)-ATP => Diphosphate, Pyrophosphate + 3 H+, proton + Phosphoribosyl-AMP | chloroplast | 3.6.1.31 | ATBay_0_1G38650 | -
R04037: 1-(5-phospho-D-ribosyl)-AMP 1,6-hydrolase | H2O, water + Phosphoribosyl-AMP => 5-(5-Phospho-D-ribosylaminoformimino)-1-(5-phosphoribosyl)-imidazole-4-carboxamide | chloroplast | 3.5.4.19 | ATBay_0_1G38650 | -
R04640: N-(5'-phospho-D-ribosylformimino)-5-amino-1- (5''-phospho-D-ribosyl)-4-imidazolecarboxamide ketol-isomerase; | 5-(5-Phospho-D-ribosylaminoformimino)-1-(5-phosphoribosyl)-imidazole-4-carboxamide => N-(5'-Phospho-D-1'-ribulosylformimino)-5-amino-1-(5''-phospho-D-ribosyl)-4-imidazolecarboxamide | chloroplast | 5.3.1.16 | - | -
R04558: 5-[(5-phospho-1-deoxy-D-ribulos-1-ylamino)methylideneamino]-1-(5-phospho-beta-D-ribosyl)imidazole-4-carboxamide D-erythro-1-(imidazol-4-yl)glycerol 3-phosphate-lyase (L-glutamine-hydrolysing; 5-amino-1-(5-phospho-beta-D-ribosyl)imidazole-4-carboxamide-forming) | Glutamine + N-(5'-Phospho-D-1'-ribulosylformimino)-5-amino-1-(5''-phospho-D-ribosyl)-4-imidazolecarboxamide => Glutamate + 3 H+, proton + D-erythro-1-(Imidazol-4-yl)glycerol 3-phosphate + 5-amino-1-(5-phospho-D-ribosyl)imidazole-4-carboxamide | chloroplast | 4.3.2.10 | ATBay_0_4G33930 | -